Mannan Metabolism in an organism or community that the file does not name
Subsystem of SRR9222483.asm1 (Gibbons-Lab/2021_microbiome_course_data), a genome-scale metabolic model of an organism or community that the file does not name. It holds 7 reactions and 1 gene.
The model file names no subsystems; reactions are grouped by the subsystem or pathway that their identifiers have in BiGG, VMH, KEGG or MetaCyc, so a group may be only a fragment of its pathway.

1. Hydrolysis of galactomannan
   Galactomannan(n=4 repeat units mannose, alpha-1,4 man) + 3 H2O -> D-Galactose + 3 D-Mannose  (cytosol)
   Genes: k141_148_5

2. Hydrolysis of galactomannan
   Galactomannan(n=6 repeat units mannose, alpha-1,4 man) + 5 H2O -> 2 D-Galactose + 4 D-Mannose  (cytosol)
   Genes: k141_148_5

3. Hydrolysis of glucomannan
   Glucomannan (n=4 repeat units, glc beta-1,4 man) + 3 H2O -> D-Glucose + 3 D-Mannose  (cytosol)
   Genes: k141_148_5

4. Hydrolysis of glucomannan
   Glucomannan (n=6 repeat units, glc beta-1,4 man) + 5 H2O -> 2 D-Glucose + 4 D-Mannose  (cytosol)
   Genes: k141_148_5

5. Mannase
   H2O + Mannotetraose -> D-Mannose + Mannotriose (beta-1,4)  (cytosol)
   Genes: k141_148_5

6. Mannase
   H2O + Mannotriose (beta-1,4) -> D-Mannose + Mannobiose (beta-1,4)  (cytosol)
   Genes: k141_148_5

7. Mannase
   H2O + Mannobiose (beta-1,4) -> 2 D-Mannose  (cytosol)
   Genes: k141_148_5